# Mismatch repair - Streptococcus pneumoniae JJA (serotype 14)
KEGG pathway sjj03430
Organism: Streptococcus pneumoniae JJA (serotype 14) (Prokaryotes > Bacteria > Bacilli > Streptococcus)
The steps and any description are KEGG's general ones. This genome's genes are matched to them by orthology.
Class: Genetic Information Processing > Replication and repair

DNA mismatch repair (MMR) is a highly conserved biological pathway that plays a key role in maintaining genomic stability. MMR corrects DNA mismatches generated during DNA replication, thereby preventing mutations from becoming permanent in dividing cells. MMR also suppresses homologous recombination and was recently shown to play a role in DNA damage signaling. Defects in MMR are associated with genome-wide instability, predisposition to certain types of cancer including HNPCC, resistance to certain chemotherapeutic agents, and abnormalities in meiosis and sterility in mammalian systems. The Escherichia coli MMR pathway has been extensively studied and is well characterized. In E. coli, the mismatch-activated MutS-MutL-ATP complex licenses MutH to incise the nearest unmethylated GATC sequence. UvrD and an exonuclease generate a gap. This gap is filled by pol III and DNA ligase. The GATC sites are then methylated by Dam. Several human MMR proteins have been identified based on their homology to E. coli MMR proteins. These include human homologs of MutS and MutL. Although E. coli MutS and MutL proteins are homodimers, human MutS and MutL homologs are heterodimers. The role of hemimethylated dGATC sites as a signal for strand discrimination is not conserved from E. coli to human. Human MMR is presumed to be nick-directed in vivo, and is thought to discriminate daughter and template strands using a strand-specific nick.

## Genes
mutS (SPJ_2098): DNA mismatch repair protein MutS [K03555]
SPJ_0394: MutS2 family protein [K07456]
SPJ_0191: DNA mismatch repair protein MutL [K03572]
pcrA (SPJ_1025): ATP-dependent DNA helicase PcrA [K03657; EC 5.6.2.4]
xseA (SPJ_1125): exodeoxyribonuclease VII, large subunit [K03601; EC 3.1.11.6]
xseB (SPJ_1124): exodeoxyribonuclease VII, small subunit [K03602; EC 3.1.11.6]
recJ (SPJ_0563): single-stranded-DNA-specific exonuclease RecJ [K07462; EC 3.1.-.-]
SPJ_1444: single-stranded DNA-binding protein (SSB) (Helix-destabilizingprotein) [K03111]
SPJ_1842: single-strand binding protein family [K03111]
SPJ_1881: single-strand binding protein family [K03111]
SPJ_0836: DNA polymerase III subunit alpha [K02337; EC 2.7.7.7]
polC (SPJ_0282): DNA polymerase III, alpha subunit, Gram-positive type [K03763; EC 2.7.7.7]
dnaN (SPJ_0002): DNA polymerase III, beta subunit [K02338; EC 2.7.7.7]
SPJ_0806: DNA polymerase III subunit gamma/tau [K02343; EC 2.7.7.7]
holA (SPJ_0702): DNA polymerase III, delta subunit [K02340; EC 2.7.7.7]
SPJ_0875: DNA polymerase III subunit delta [K02341; EC 2.7.7.7]
SPJ_0934: DNA polymerase III subunit epsilon [K02342; EC 2.7.7.7]
ligA (SPJ_1055): DNA ligase, NAD-dependent [K01972; EC 6.5.1.2]
